Lactobacillus salivarius strain KLF004 (Tjmoutinho/Lactobacillus): Streptomycin biosynthesis
Organism: Ligilactobacillus salivarius
7 reactions and 8 genes.
The model file names no subsystems; reactions are grouped by the subsystem or pathway that their identifiers have in BiGG, VMH, KEGG or MetaCyc, so a group may be only a fragment of its pathway.

- Glucose-1-phosphate + TTP <=> PPi + dTDPglucose in the cytosol. dTTP:alpha-D-glucose-1-phosphate thymidylyltransferase (EC 2.7.7.24), encoded by 1624__SBML_DOTZSBML_DOT__peg_._941.
- dTDPglucose => H2O + dTDP-4-oxo-6-deoxy-D-glucose in the cytosol. dTDPglucose 4,6-hydro-lyase (EC 4.2.1.46), encoded by 1624__SBML_DOTZSBML_DOT__peg_._939.
- dTDP-4-oxo-6-deoxy-D-glucose <=> dTDP-4-oxo-L-rhamnose in the cytosol. dTDP-4-dehydro-6-deoxy-D-glucose 3,5-epimerase (EC 5.1.3.13), encoded by 1624__SBML_DOTZSBML_DOT__peg_._940.
- NADP + dTDP-rhamnose <=> NADPH + H+ + dTDP-4-oxo-L-rhamnose in the cytosol. dTDP-6-deoxy-L-mannose:NADP+ 4-oxidoreductase (EC 1.1.1.133), encoded by 1624__SBML_DOTZSBML_DOT__peg_._938 or 1624__SBML_DOTZSBML_DOT__peg_._938.
- H2O + Inositol 3-phosphate => Phosphate + L-Inositol in the cytosol. 1D-myo-Inositol 3-phosphate phosphohydrolase (EC 3.1.3.25), encoded by 1624__SBML_DOTZSBML_DOT__peg_._386.
- ATP + Streptomycin <=> ADP + Streptomycin 6-phosphate in the cytosol. ATP:streptomycin 6-phosphotransferase (EC 2.7.1.72), encoded by 1624__SBML_DOTZSBML_DOT__peg_._1225 or 1624__SBML_DOTZSBML_DOT__peg_._1714.
- ATP + D-Glucose <=> ADP + H+ + D-glucose-6-phosphate in the cytosol. ATP:D-glucose 6-phosphotransferase (EC 2.7.1.1, 2.7.1.2), encoded by 1624__SBML_DOTZSBML_DOT__peg_._821.

Genes: 1624__SBML_DOTZSBML_DOT__peg_._940, 1624__SBML_DOTZSBML_DOT__peg_._939, 1624__SBML_DOTZSBML_DOT__peg_._941, 1624__SBML_DOTZSBML_DOT__peg_._386, 1624__SBML_DOTZSBML_DOT__peg_._1225, 1624__SBML_DOTZSBML_DOT__peg_._1714, 1624__SBML_DOTZSBML_DOT__peg_._821, 1624__SBML_DOTZSBML_DOT__peg_._938